Pathway: Glycolysis / Gluconeogenesis - Nostoc sp. UHCC 0870
KEGG pathway nosc00010
Organism: Nostoc sp. UHCC 0870 (Prokaryotes > Bacteria > Cyanobacteriota > Nostoc)
Projected from a reference pathway through KEGG orthologs, so not all of it need apply to this organism.
Only part of this genome's gene assignments is listed here.
Class: Metabolism > Carbohydrate metabolism

Pyruvate oxidation, pyruvate => acetyl-CoA (module M00307, complete in this genome)
(1) Pyruvate + Thiamin diphosphate => 2-(alpha-Hydroxyethyl)thiamine diphosphate. Pyruvate + Thiamin diphosphate <=> 2-(alpha-Hydroxyethyl)thiamine diphosphate + CO2 (R00014, EC 1.2.4.1). Catalysed by pyruvate dehydrogenase E1 component subunit alpha: pdhA (L6494_23000).
(2) 2-(alpha-Hydroxyethyl)thiamine diphosphate + Enzyme N6-(lipoyl)lysine <=> [Dihydrolipoyllysine-residue acetyltransferase] S-acetyldihydrolipoyllysine + Thiamin diphosphate (R03270, EC 1.2.4.1). Catalysed by pyruvate dehydrogenase E1 component subunit alpha: pdhA.
(3) [Dihydrolipoyllysine-residue acetyltransferase] S-acetyldihydrolipoyllysine <=> Acetyl-CoA + Enzyme N6-(dihydrolipoyl)lysine. Reaction R02569.
Alternative to steps 1-3: Pyruvate => Acetyl-CoA. Pyruvate + CoA + NAD+ <=> Acetyl-CoA + CO2 + NADH + H+ (R00209, EC 1.2.1.104). Catalysed by pyruvate dehydrogenase E1 component subunit alpha: pdhA; dihydrolipoyl dehydrogenase: lpdA (L6494_23925). Alternatively: 2 Reduced ferredoxin + Acetyl-CoA + CO2 + 2 H+ <=> 2 Oxidized ferredoxin + Pyruvate + CoA (R01196, EC 1.2.7.1). Catalysed by pyruvate-ferredoxin/flavodoxin oxidoreductase: nifJ (L6494_07195). Alternatively: Pyruvate + CoA + Oxidized flavodoxin <=> Acetyl-CoA + CO2 + Reduced flavodoxin (R10866, EC 1.2.8.1). Catalysed by pyruvate-ferredoxin/flavodoxin oxidoreductase: nifJ.
(4) Enzyme N6-(dihydrolipoyl)lysine <=> Enzyme N6-(lipoyl)lysine. Enzyme N6-(dihydrolipoyl)lysine + NAD+ <=> Enzyme N6-(lipoyl)lysine + NADH + H+ (R07618, EC 1.8.1.4). Catalysed by dihydrolipoyl dehydrogenase: lpdA.

Gluconeogenesis, oxaloacetate => fructose-6P (module M00003, partly present)
(1) Oxaloacetate => Phosphoenolpyruvate. Reaction R00431 or R00726 or R00341.
(2) Phosphoenolpyruvate <=> 2-Phospho-D-glycerate. 2-Phospho-D-glycerate <=> Phosphoenolpyruvate + H2O (R00658, EC 4.2.1.11). Catalysed by enolase 1/2/3: eno (L6494_21590).
(3) 2-Phospho-D-glycerate <=> 3-Phospho-D-glycerate (R01518, EC 5.4.2.12). Catalysed by 2,3-bisphosphoglycerate-independent phosphoglycerate mutase: gpmI (L6494_03845).
(4) 3-Phospho-D-glycerate <=> 3-Phospho-D-glyceroyl phosphate. Reaction R01512.
(5) 3-Phospho-D-glyceroyl phosphate <=> D-Glyceraldehyde 3-phosphate. D-Glyceraldehyde 3-phosphate + Orthophosphate + NAD+ <=> 3-Phospho-D-glyceroyl phosphate + NADH + H+ (R01061, EC 1.2.1.12). Catalysed by glyceraldehyde 3-phosphate dehydrogenase (phosphorylating): gap (L6494_27000).
(6) D-Glyceraldehyde 3-phosphate <=> Glycerone phosphate (R01015, EC 5.3.1.1). Catalysed by triosephosphate isomerase (TIM): tpiA (L6494_14965).
(7) Glycerone phosphate + D-Glyceraldehyde 3-phosphate <=> D-Fructose 1,6-bisphosphate. D-Fructose 1,6-bisphosphate <=> Glycerone phosphate + D-Glyceraldehyde 3-phosphate (R01068, EC 4.1.2.13). Catalysed by fructose-bisphosphate aldolase, class II: fba (L6494_19160); fructose-bisphosphate aldolase, class I: L6494_03435.
(8) D-Fructose 1,6-bisphosphate => D-Fructose 6-phosphate. D-Fructose 1,6-bisphosphate + H2O <=> D-Fructose 6-phosphate + Orthophosphate (R00762, EC 3.1.3.11). Catalysed by fructose-1,6-bisphosphatase I: fbp (L6494_19350); fructose-1,6-bisphosphatase II / sedoheptulose-1,7-bisphosphatase: glpX (L6494_20550).

Further reactions
Acetate => Acetyl-CoA. ATP + Acetate + CoA <=> AMP + Diphosphate + Acetyl-CoA (R00235, EC 6.2.1.1). Catalysed by acetyl-CoA synthetase: acs (L6494_23650).
Ethanol <=> Acetaldehyde. Ethanol + NAD+ <=> Acetaldehyde + NADH + H+ (R00754, EC 1.1.1.1). Catalysed by acetaldehyde dehydrogenase / alcohol dehydrogenase: adhE (L6494_02060).

Modules complete in this genome
Glycolysis (Embden-Meyerhof pathway), glucose => pyruvate (M00001)
Pyruvate oxidation, pyruvate => acetyl-CoA (M00307)
